Pathway: Metabolic pathways - Rhodanobacter glycinis (part 1 of 6)
KEGG pathway rgl01100
Organism: Rhodanobacter glycinis (Prokaryotes > Bacteria > other Gammaproteobacteria > Rhodanobacter)
Derived from the reference map by orthology, which does not show that the pathway is active here.
Only part of this genome's gene assignments is listed here.
Class: Pathway map

## Fatty acid biosynthesis, elongation (module M00083, complete in this genome)
(1) Acetyl-[acyl-carrier protein] + Malonyl-[acyl-carrier protein] <=> Acetoacetyl-[acp]. Acetyl-[acyl-carrier protein] + Malonyl-[acyl-carrier protein] <=> Acetoacetyl-[acp] + CO2 + Acyl-carrier protein (R04355, EC 2.3.1.179, 2.3.1.41). Catalysed by 3-oxoacyl-[acyl-carrier-protein] synthase I: CS053_02185, CS053_06395, CS053_06440; 3-oxoacyl-[acyl-carrier-protein] synthase II: CS053_06445, fabF (CS053_09170).
(2) Acetoacetyl-[acp] <=> (3R)-3-Hydroxybutanoyl-[acyl-carrier protein]. (3R)-3-Hydroxybutanoyl-[acyl-carrier protein] + NADP+ <=> Acetoacetyl-[acp] + NADPH + H+ (R04533, EC 1.1.1.100). Catalysed by 3-oxoacyl-[acyl-carrier protein] reductase: CS053_01870, CS053_02670, CS053_06005, fabG (CS053_06385), fabG (CS053_09160), CS053_13985.
(3) (3R)-3-Hydroxybutanoyl-[acyl-carrier protein] <=> But-2-enoyl-[acyl-carrier protein]. (3R)-3-Hydroxybutanoyl-[acyl-carrier protein] <=> But-2-enoyl-[acyl-carrier protein] + H2O (R04428, EC 4.2.1.59). Catalysed by 3-hydroxyacyl-[acyl-carrier-protein] dehydratase: CS053_02160, CS053_06415, fabZ (CS053_13315).
(4) But-2-enoyl-[acyl-carrier protein] <=> Butyryl-[acp]. Butyryl-[acp] + NAD+ <=> But-2-enoyl-[acyl-carrier protein] + NADH + H+ (R04429, EC 1.3.1.9). Catalysed by enoyl-[acyl-carrier protein] reductase / trans-2-enoyl-CoA reductase (NAD+): CS053_10450.
(5) Butyryl-[acp] + Malonyl-[acyl-carrier protein] <=> 3-Oxohexanoyl-[acp]. Butyryl-[acp] + Malonyl-[acyl-carrier protein] <=> 3-Oxohexanoyl-[acp] + CO2 + Acyl-carrier protein (R04952, EC 2.3.1.179, 2.3.1.41). Catalysed by 3-oxoacyl-[acyl-carrier-protein] synthase I: CS053_02185, CS053_06395, CS053_06440; 3-oxoacyl-[acyl-carrier-protein] synthase II: CS053_06445, fabF.
(6) 3-Oxohexanoyl-[acp] <=> (3R)-3-Hydroxyhexanoyl-[acyl-carrier protein]. (3R)-3-Hydroxyhexanoyl-[acyl-carrier protein] + NADP+ <=> 3-Oxohexanoyl-[acp] + NADPH + H+ (R04953, EC 1.1.1.100). Catalysed by 3-oxoacyl-[acyl-carrier protein] reductase: CS053_01870, CS053_02670, CS053_06005, fabG, CS053_13985.
(7) (3R)-3-Hydroxyhexanoyl-[acyl-carrier protein] <=> trans-Hex-2-enoyl-[acp]. (3R)-3-Hydroxyhexanoyl-[acyl-carrier protein] <=> trans-Hex-2-enoyl-[acp] + H2O (R04954, EC 4.2.1.59). Catalysed by 3-hydroxyacyl-[acyl-carrier-protein] dehydratase: CS053_02160, CS053_06415, fabZ.
(8) trans-Hex-2-enoyl-[acp] <=> Hexanoyl-[acp]. Hexanoyl-[acp] + NAD+ <=> trans-Hex-2-enoyl-[acp] + NADH + H+ (R04955, EC 1.3.1.9). Catalysed by enoyl-[acyl-carrier protein] reductase / trans-2-enoyl-CoA reductase (NAD+): CS053_10450.
(9) Hexanoyl-[acp] + Malonyl-[acyl-carrier protein] <=> 3-Oxooctanoyl-[acp]. Hexanoyl-[acp] + Malonyl-[acyl-carrier protein] <=> 3-Oxooctanoyl-[acp] + CO2 + Acyl-carrier protein (R04957, EC 2.3.1.179, 2.3.1.41). Catalysed by 3-oxoacyl-[acyl-carrier-protein] synthase I: CS053_02185, CS053_06395, CS053_06440; 3-oxoacyl-[acyl-carrier-protein] synthase II: CS053_06445, fabF.
(10) 3-Oxooctanoyl-[acp] <=> (3R)-3-Hydroxyoctanoyl-[acyl-carrier protein]. (3R)-3-Hydroxyoctanoyl-[acyl-carrier protein] + NADP+ <=> 3-Oxooctanoyl-[acp] + NADPH + H+ (R04536, EC 1.1.1.100). Catalysed by 3-oxoacyl-[acyl-carrier protein] reductase: CS053_01870, CS053_02670, CS053_06005, fabG, CS053_13985.
(11) (3R)-3-Hydroxyoctanoyl-[acyl-carrier protein] <=> trans-Oct-2-enoyl-[acp]. (3R)-3-Hydroxyoctanoyl-[acyl-carrier protein] <=> trans-Oct-2-enoyl-[acp] + H2O (R04537, EC 4.2.1.59). Catalysed by 3-hydroxyacyl-[acyl-carrier-protein] dehydratase: CS053_02160, CS053_06415, fabZ.
(12) trans-Oct-2-enoyl-[acp] <=> Octanoyl-[acp]. Octanoyl-[acp] + NAD+ <=> trans-Oct-2-enoyl-[acp] + NADH + H+ (R04958, EC 1.3.1.9). Catalysed by enoyl-[acyl-carrier protein] reductase / trans-2-enoyl-CoA reductase (NAD+): CS053_10450.
(13) Octanoyl-[acp] + Malonyl-[acyl-carrier protein] <=> 3-Oxodecanoyl-[acp]. Octanoyl-[acp] + Malonyl-[acyl-carrier protein] <=> 3-Oxodecanoyl-[acp] + CO2 + Acyl-carrier protein (R04960, EC 2.3.1.179, 2.3.1.41). Catalysed by 3-oxoacyl-[acyl-carrier-protein] synthase I: CS053_02185, CS053_06395, CS053_06440; 3-oxoacyl-[acyl-carrier-protein] synthase II: CS053_06445, fabF.
(14) 3-Oxodecanoyl-[acp] <=> (3R)-3-Hydroxydecanoyl-[acyl-carrier protein]. (3R)-3-Hydroxydecanoyl-[acyl-carrier protein] + NADP+ <=> 3-Oxodecanoyl-[acp] + NADPH (R04534, EC 1.1.1.100). Catalysed by 3-oxoacyl-[acyl-carrier protein] reductase: CS053_01870, CS053_02670, CS053_06005, fabG, CS053_13985.
(15) (3R)-3-Hydroxydecanoyl-[acyl-carrier protein] <=> trans-Dec-2-enoyl-[acp]. (3R)-3-Hydroxydecanoyl-[acyl-carrier protein] <=> trans-Dec-2-enoyl-[acp] + H2O (R04535, EC 4.2.1.59). Catalysed by 3-hydroxyacyl-[acyl-carrier-protein] dehydratase: CS053_02160, CS053_06415, fabZ.
(16) trans-Dec-2-enoyl-[acp] <=> Decanoyl-[acp]. Decanoyl-[acp] + NAD+ <=> trans-Dec-2-enoyl-[acp] + NADH + H+ (R04961, EC 1.3.1.9). Catalysed by enoyl-[acyl-carrier protein] reductase / trans-2-enoyl-CoA reductase (NAD+): CS053_10450.
(17) Decanoyl-[acp] + Malonyl-[acyl-carrier protein] <=> 3-Oxododecanoyl-[acp]. Decanoyl-[acp] + Malonyl-[acyl-carrier protein] <=> 3-Oxododecanoyl-[acp] + CO2 + Acyl-carrier protein (R04963, EC 2.3.1.179, 2.3.1.41). Catalysed by 3-oxoacyl-[acyl-carrier-protein] synthase I: CS053_02185, CS053_06395, CS053_06440; 3-oxoacyl-[acyl-carrier-protein] synthase II: CS053_06445, fabF.
(18) 3-Oxododecanoyl-[acp] <=> (3R)-3-Hydroxydodecanoyl-[acyl-carrier protein]. (3R)-3-Hydroxydodecanoyl-[acyl-carrier protein] + NADP+ <=> 3-Oxododecanoyl-[acp] + NADPH + H+ (R04964, EC 1.1.1.100). Catalysed by 3-oxoacyl-[acyl-carrier protein] reductase: CS053_01870, CS053_02670, CS053_06005, fabG, CS053_13985.
(19) (3R)-3-Hydroxydodecanoyl-[acyl-carrier protein] <=> trans-Dodec-2-enoyl-[acp]. (3R)-3-Hydroxydodecanoyl-[acyl-carrier protein] <=> trans-Dodec-2-enoyl-[acp] + H2O (R04965, EC 4.2.1.59). Catalysed by 3-hydroxyacyl-[acyl-carrier-protein] dehydratase: CS053_02160, CS053_06415, fabZ.
(20) trans-Dodec-2-enoyl-[acp] <=> Dodecanoyl-[acyl-carrier protein]. Dodecanoyl-[acyl-carrier protein] + NAD+ <=> trans-Dodec-2-enoyl-[acp] + NADH + H+ (R04724, EC 1.3.1.9). Catalysed by enoyl-[acyl-carrier protein] reductase / trans-2-enoyl-CoA reductase (NAD+): CS053_10450.
(21) Dodecanoyl-[acyl-carrier protein] + Malonyl-[acyl-carrier protein] <=> 3-Oxotetradecanoyl-[acp]. Dodecanoyl-[acyl-carrier protein] + Malonyl-[acyl-carrier protein] <=> 3-Oxotetradecanoyl-[acp] + CO2 + Acyl-carrier protein (R04726, EC 2.3.1.179, 2.3.1.41). Catalysed by 3-oxoacyl-[acyl-carrier-protein] synthase I: CS053_02185, CS053_06395, CS053_06440; 3-oxoacyl-[acyl-carrier-protein] synthase II: CS053_06445, fabF.
(22) 3-Oxotetradecanoyl-[acp] <=> (3R)-3-Hydroxytetradecanoyl-[acyl-carrier protein]. (3R)-3-Hydroxytetradecanoyl-[acyl-carrier protein] + NADP+ <=> 3-Oxotetradecanoyl-[acp] + NADPH + H+ (R04566, EC 1.1.1.100). Catalysed by 3-oxoacyl-[acyl-carrier protein] reductase: CS053_01870, CS053_02670, CS053_06005, fabG, CS053_13985.
(23) (3R)-3-Hydroxytetradecanoyl-[acyl-carrier protein] <=> trans-Tetradec-2-enoyl-[acp]. (3R)-3-Hydroxytetradecanoyl-[acyl-carrier protein] <=> trans-Tetradec-2-enoyl-[acp] + H2O (R04568, EC 4.2.1.59). Catalysed by 3-hydroxyacyl-[acyl-carrier-protein] dehydratase: CS053_02160, CS053_06415, fabZ.
(24) trans-Tetradec-2-enoyl-[acp] <=> Tetradecanoyl-[acp]. Tetradecanoyl-[acp] + NAD+ <=> trans-Tetradec-2-enoyl-[acp] + NADH + H+ (R04966, EC 1.3.1.9). Catalysed by enoyl-[acyl-carrier protein] reductase / trans-2-enoyl-CoA reductase (NAD+): CS053_10450.
(25) Tetradecanoyl-[acp] + Malonyl-[acyl-carrier protein] <=> 3-Oxohexadecanoyl-[acp]. Tetradecanoyl-[acp] + Malonyl-[acyl-carrier protein] <=> 3-Oxohexadecanoyl-[acp] + CO2 + Acyl-carrier protein (R04968, EC 2.3.1.179, 2.3.1.41). Catalysed by 3-oxoacyl-[acyl-carrier-protein] synthase I: CS053_02185, CS053_06395, CS053_06440; 3-oxoacyl-[acyl-carrier-protein] synthase II: CS053_06445, fabF.
(26) 3-Oxohexadecanoyl-[acp] <=> (3R)-3-Hydroxypalmitoyl-[acyl-carrier protein]. (3R)-3-Hydroxypalmitoyl-[acyl-carrier protein] + NADP+ <=> 3-Oxohexadecanoyl-[acp] + NADPH + H+ (R04543, EC 1.1.1.100). Catalysed by 3-oxoacyl-[acyl-carrier protein] reductase: CS053_01870, CS053_02670, CS053_06005, fabG, CS053_13985.
(27) (3R)-3-Hydroxypalmitoyl-[acyl-carrier protein] <=> trans-Hexadec-2-enoyl-[acp]. (3R)-3-Hydroxypalmitoyl-[acyl-carrier protein] <=> trans-Hexadec-2-enoyl-[acp] + H2O (R04544, EC 4.2.1.59). Catalysed by 3-hydroxyacyl-[acyl-carrier-protein] dehydratase: CS053_02160, CS053_06415, fabZ.
(28) trans-Hexadec-2-enoyl-[acp] <=> Hexadecanoyl-[acp]. Hexadecanoyl-[acp] + NAD+ <=> trans-Hexadec-2-enoyl-[acp] + NADH + H+ (R04969, EC 1.3.1.9). Catalysed by enoyl-[acyl-carrier protein] reductase / trans-2-enoyl-CoA reductase (NAD+): CS053_10450.

## beta-Oxidation (module M00087, complete in this genome)
(1) Palmitoyl-CoA <=> trans-Hexadec-2-enoyl-CoA. Palmitoyl-CoA + FAD <=> trans-Hexadec-2-enoyl-CoA + FADH2 (R01279, EC 1.3.99.-). Catalysed by acyl-CoA dehydrogenase: CS053_03755.
(2) trans-Hexadec-2-enoyl-CoA <=> (S)-3-Hydroxyhexadecanoyl-CoA. (S)-3-Hydroxyhexadecanoyl-CoA <=> trans-Hexadec-2-enoyl-CoA + H2O (R04738, EC 4.2.1.17). Catalysed by 3-hydroxyacyl-CoA dehydrogenase / enoyl-CoA hydratase / 3-hydroxybutyryl-CoA epimerase: CS053_14030.
(3) (S)-3-Hydroxyhexadecanoyl-CoA <=> 3-Oxopalmitoyl-CoA. (S)-3-Hydroxyhexadecanoyl-CoA + NAD+ <=> 3-Oxopalmitoyl-CoA + NADH + H+ (R04737, EC 1.1.1.35). Catalysed by 3-hydroxyacyl-CoA dehydrogenase / enoyl-CoA hydratase / 3-hydroxybutyryl-CoA epimerase: CS053_14030.
(4) 3-Oxopalmitoyl-CoA <=> Tetradecanoyl-CoA + Acetyl-CoA. Reaction R03991.
(5) Tetradecanoyl-CoA <=> trans-Tetradec-2-enoyl-CoA. Tetradecanoyl-CoA + FAD <=> trans-Tetradec-2-enoyl-CoA + FADH2 (R03990, EC 1.3.99.-). Catalysed by acyl-CoA dehydrogenase: CS053_03755.
(6) trans-Tetradec-2-enoyl-CoA <=> (S)-3-Hydroxytetradecanoyl-CoA. (S)-3-Hydroxytetradecanoyl-CoA <=> trans-Tetradec-2-enoyl-CoA + H2O (R04740, EC 4.2.1.17). Catalysed by 3-hydroxyacyl-CoA dehydrogenase / enoyl-CoA hydratase / 3-hydroxybutyryl-CoA epimerase: CS053_14030.
(7) (S)-3-Hydroxytetradecanoyl-CoA <=> 3-Oxotetradecanoyl-CoA. (S)-3-Hydroxytetradecanoyl-CoA + NAD+ <=> 3-Oxotetradecanoyl-CoA + NADH (R04739, EC 1.1.1.35). Catalysed by 3-hydroxyacyl-CoA dehydrogenase / enoyl-CoA hydratase / 3-hydroxybutyryl-CoA epimerase: CS053_14030.
(8) 3-Oxotetradecanoyl-CoA <=> Lauroyl-CoA + Acetyl-CoA. Reaction R03858.
(9) Lauroyl-CoA <=> 2-trans-Dodecenoyl-CoA. Lauroyl-CoA + FAD <=> 2-trans-Dodecenoyl-CoA + FADH2 (R03857, EC 1.3.99.-). Catalysed by acyl-CoA dehydrogenase: CS053_03755.
(10) 2-trans-Dodecenoyl-CoA <=> (S)-3-Hydroxydodecanoyl-CoA. (S)-3-Hydroxydodecanoyl-CoA <=> 2-trans-Dodecenoyl-CoA + H2O (R04170, EC 4.2.1.17). Catalysed by 3-hydroxyacyl-CoA dehydrogenase / enoyl-CoA hydratase / 3-hydroxybutyryl-CoA epimerase: CS053_14030.
(11) (S)-3-Hydroxydodecanoyl-CoA <=> 3-Oxododecanoyl-CoA. (S)-3-Hydroxydodecanoyl-CoA + NAD+ <=> 3-Oxododecanoyl-CoA + NADH + H+ (R04741, EC 1.1.1.35). Catalysed by 3-hydroxyacyl-CoA dehydrogenase / enoyl-CoA hydratase / 3-hydroxybutyryl-CoA epimerase: CS053_14030.
(12) 3-Oxododecanoyl-CoA <=> Decanoyl-CoA + Acetyl-CoA. Reaction R04742.
(13) Decanoyl-CoA <=> trans-Dec-2-enoyl-CoA. Decanoyl-CoA + FAD <=> trans-Dec-2-enoyl-CoA + FADH2 (R04754, EC 1.3.99.-). Catalysed by acyl-CoA dehydrogenase: CS053_03755.
(14) trans-Dec-2-enoyl-CoA <=> (S)-Hydroxydecanoyl-CoA. (S)-Hydroxydecanoyl-CoA <=> trans-Dec-2-enoyl-CoA + H2O (R04744, EC 4.2.1.17). Catalysed by 3-hydroxyacyl-CoA dehydrogenase / enoyl-CoA hydratase / 3-hydroxybutyryl-CoA epimerase: CS053_14030.
(15) (S)-Hydroxydecanoyl-CoA <=> 3-Oxodecanoyl-CoA. Reaction R04743.
(16) 3-Oxodecanoyl-CoA <=> Octanoyl-CoA + Acetyl-CoA. Reaction R03778.
(17) Octanoyl-CoA <=> trans-Oct-2-enoyl-CoA. Octanoyl-CoA + FAD <=> trans-Oct-2-enoyl-CoA + FADH2 (R03777, EC 1.3.99.-). Catalysed by acyl-CoA dehydrogenase: CS053_03755.
(18) trans-Oct-2-enoyl-CoA <=> (S)-3-Hydroxyoctanoyl-CoA. (S)-3-Hydroxyoctanoyl-CoA <=> trans-Oct-2-enoyl-CoA + H2O (R04746, EC 4.2.1.17). Catalysed by 3-hydroxyacyl-CoA dehydrogenase / enoyl-CoA hydratase / 3-hydroxybutyryl-CoA epimerase: CS053_14030.
(19) (S)-3-Hydroxyoctanoyl-CoA <=> 3-Oxooctanoyl-CoA. (S)-3-Hydroxyoctanoyl-CoA + NAD+ <=> 3-Oxooctanoyl-CoA + NADH + H+ (R04745, EC 1.1.1.35). Catalysed by 3-hydroxyacyl-CoA dehydrogenase / enoyl-CoA hydratase / 3-hydroxybutyryl-CoA epimerase: CS053_14030.
(20) 3-Oxooctanoyl-CoA <=> Hexanoyl-CoA + Acetyl-CoA. Reaction R04747.
(21) Hexanoyl-CoA <=> trans-Hex-2-enoyl-CoA. Hexanoyl-CoA + FAD <=> trans-Hex-2-enoyl-CoA + FADH2 (R04751, EC 1.3.99.-). Catalysed by acyl-CoA dehydrogenase: CS053_03755.
(22) trans-Hex-2-enoyl-CoA <=> (S)-Hydroxyhexanoyl-CoA. (S)-Hydroxyhexanoyl-CoA <=> trans-Hex-2-enoyl-CoA + H2O (R04749, EC 4.2.1.17). Catalysed by 3-hydroxyacyl-CoA dehydrogenase / enoyl-CoA hydratase / 3-hydroxybutyryl-CoA epimerase: CS053_14030.
(23) (S)-Hydroxyhexanoyl-CoA <=> 3-Oxohexanoyl-CoA. (S)-Hydroxyhexanoyl-CoA + NAD+ <=> 3-Oxohexanoyl-CoA + NADH + H+ (R04748, EC 1.1.1.35). Catalysed by 3-hydroxyacyl-CoA dehydrogenase / enoyl-CoA hydratase / 3-hydroxybutyryl-CoA epimerase: CS053_14030.
(24) 3-Oxohexanoyl-CoA <=> Butanoyl-CoA + Acetyl-CoA. Acetyl-CoA + Butanoyl-CoA <=> CoA + 3-Oxohexanoyl-CoA (R01177, EC 2.3.1.9). Catalysed by acetyl-CoA C-acetyltransferase: CS053_01840, CS053_01880, CS053_06355, CS053_14025, CS053_18255.
(25) Butanoyl-CoA <=> Crotonoyl-CoA. Butanoyl-CoA + FAD <=> FADH2 + Crotonoyl-CoA (R01175, EC 1.3.99.-). Catalysed by acyl-CoA dehydrogenase: CS053_03755.
(26) Crotonoyl-CoA <=> (S)-3-Hydroxybutanoyl-CoA. (S)-3-Hydroxybutanoyl-CoA <=> Crotonoyl-CoA + H2O (R03026, EC 4.2.1.17). Catalysed by 3-hydroxyacyl-CoA dehydrogenase / enoyl-CoA hydratase / 3-hydroxybutyryl-CoA epimerase: CS053_14030.
(27) (S)-3-Hydroxybutanoyl-CoA <=> Acetoacetyl-CoA. (S)-3-Hydroxybutanoyl-CoA + NAD+ <=> Acetoacetyl-CoA + NADH + H+ (R01975, EC 1.1.1.35). Catalysed by 3-hydroxyacyl-CoA dehydrogenase / enoyl-CoA hydratase / 3-hydroxybutyryl-CoA epimerase: CS053_14030.
(28) Acetoacetyl-CoA <=> Acetyl-CoA. 2 Acetyl-CoA <=> CoA + Acetoacetyl-CoA (R00238, EC 2.3.1.9). Catalysed by acetyl-CoA C-acetyltransferase: CS053_01840, CS053_01880, CS053_06355, CS053_14025, CS053_18255.

## De novo purine biosynthesis, PRPP + glutamine => IMP (module M00048, complete in this genome)
(1) 5-Phospho-alpha-D-ribose 1-diphosphate + L-Glutamine <=> 5-Phosphoribosylamine. 5-Phosphoribosylamine + Diphosphate + L-Glutamate <=> L-Glutamine + 5-Phospho-alpha-D-ribose 1-diphosphate + H2O (R01072, EC 2.4.2.14). Catalysed by amidophosphoribosyltransferase: purF (CS053_11530).
(2) 5-Phosphoribosylamine <=> 5'-Phosphoribosylglycinamide. ATP + 5-Phosphoribosylamine + Glycine <=> ADP + Orthophosphate + 5'-Phosphoribosylglycinamide (R04144, EC 6.3.4.13). Catalysed by phosphoribosylamine---glycine ligase: purD (CS053_01315).
(3) 5'-Phosphoribosylglycinamide <=> 5'-Phosphoribosyl-N-formylglycinamide. 10-Formyltetrahydrofolate + 5'-Phosphoribosylglycinamide <=> Tetrahydrofolate + 5'-Phosphoribosyl-N-formylglycinamide (R04325, EC 2.1.2.2). Catalysed by phosphoribosylglycinamide formyltransferase 1: CS053_14135. Alternatively: Formate + ATP + 5'-Phosphoribosylglycinamide <=> ADP + Orthophosphate + 5'-Phosphoribosyl-N-formylglycinamide (R06974, EC 6.3.1.21). Catalysed by phosphoribosylglycinamide formyltransferase 2: purT (CS053_12960).
(4) 5'-Phosphoribosyl-N-formylglycinamide <=> 2-(Formamido)-N1-(5'-phosphoribosyl)acetamidine. ATP + 5'-Phosphoribosyl-N-formylglycinamide + L-Glutamine + H2O <=> ADP + Orthophosphate + 2-(Formamido)-N1-(5'-phosphoribosyl)acetamidine + L-Glutamate (R04463, EC 6.3.5.3). Catalysed by phosphoribosylformylglycinamidine synthase: purL (CS053_14585).
(5) 2-(Formamido)-N1-(5'-phosphoribosyl)acetamidine <=> Aminoimidazole ribotide. ATP + 2-(Formamido)-N1-(5'-phosphoribosyl)acetamidine <=> ADP + Orthophosphate + Aminoimidazole ribotide (R04208, EC 6.3.3.1). Catalysed by phosphoribosylformylglycinamidine cyclo-ligase: purM (CS053_14130).
(6) Aminoimidazole ribotide <=> 5-Carboxyamino-1-(5-phospho-D-ribosyl)imidazole. ATP + Aminoimidazole ribotide + HCO3- <=> ADP + Orthophosphate + 5-Carboxyamino-1-(5-phospho-D-ribosyl)imidazole (R07404, EC 6.3.4.18). Catalysed by 5-(carboxyamino)imidazole ribonucleotide synthase: CS053_04480.
(7) 5-Carboxyamino-1-(5-phospho-D-ribosyl)imidazole <=> 1-(5-Phospho-D-ribosyl)-5-amino-4-imidazolecarboxylate (R07405, EC 5.4.99.18). Catalysed by 5-(carboxyamino)imidazole ribonucleotide mutase: purE (CS053_04475).
(8) 1-(5-Phospho-D-ribosyl)-5-amino-4-imidazolecarboxylate <=> 1-(5'-Phosphoribosyl)-5-amino-4-(N-succinocarboxamide)-imidazole. Reaction R04591.
(9) 1-(5'-Phosphoribosyl)-5-amino-4-(N-succinocarboxamide)-imidazole <=> 1-(5'-Phosphoribosyl)-5-amino-4-imidazolecarboxamide. 1-(5'-Phosphoribosyl)-5-amino-4-(N-succinocarboxamide)-imidazole <=> Fumarate + 1-(5'-Phosphoribosyl)-5-amino-4-imidazolecarboxamide (R04559, EC 4.3.2.2). Catalysed by adenylosuccinate lyase: purB (CS053_09415).
(10) 1-(5'-Phosphoribosyl)-5-amino-4-imidazolecarboxamide <=> 1-(5'-Phosphoribosyl)-5-formamido-4-imidazolecarboxamide. 10-Formyltetrahydrofolate + 1-(5'-Phosphoribosyl)-5-amino-4-imidazolecarboxamide <=> Tetrahydrofolate + 1-(5'-Phosphoribosyl)-5-formamido-4-imidazolecarboxamide (R04560, EC 2.1.2.3). Catalysed by phosphoribosylaminoimidazolecarboxamide formyltransferase / IMP cyclohydrolase: purH (CS053_16945).
(11) 1-(5'-Phosphoribosyl)-5-formamido-4-imidazolecarboxamide <=> IMP. IMP + H2O <=> 1-(5'-Phosphoribosyl)-5-formamido-4-imidazolecarboxamide (R01127, EC 3.5.4.10). Catalysed by phosphoribosylaminoimidazolecarboxamide formyltransferase / IMP cyclohydrolase: purH.

## Lysine biosynthesis, succinyl-DAP pathway, aspartate => lysine (module M00016, complete in this genome)
(1) L-Aspartate <=> 4-Phospho-L-aspartate. ATP + L-Aspartate <=> ADP + 4-Phospho-L-aspartate (R00480, EC 2.7.2.4). Catalysed by bifunctional diaminopimelate decarboxylase / aspartate kinase: CS053_04840.
(2) 4-Phospho-L-aspartate <=> L-Aspartate 4-semialdehyde. L-Aspartate 4-semialdehyde + Orthophosphate + NADP+ <=> 4-Phospho-L-aspartate + NADPH + H+ (R02291, EC 1.2.1.11). Catalysed by aspartate-semialdehyde dehydrogenase: CS053_12320.
(3) L-Aspartate 4-semialdehyde <=> (2S,4S)-4-Hydroxy-2,3,4,5-tetrahydrodipicolinate. L-Aspartate 4-semialdehyde + Pyruvate <=> (2S,4S)-4-Hydroxy-2,3,4,5-tetrahydrodipicolinate + H2O (R10147, EC 4.3.3.7). Catalysed by 4-hydroxy-tetrahydrodipicolinate synthase: CS053_07535.
(4) (2S,4S)-4-Hydroxy-2,3,4,5-tetrahydrodipicolinate <=> 2,3,4,5-Tetrahydrodipicolinate. 2,3,4,5-Tetrahydrodipicolinate + NAD+ + H2O <=> (2S,4S)-4-Hydroxy-2,3,4,5-tetrahydrodipicolinate + NADH + H+ (R04198, EC 1.17.1.8). Catalysed by 4-hydroxy-tetrahydrodipicolinate reductase: CS053_09555. Alternatively: 2,3,4,5-Tetrahydrodipicolinate + NADP+ + H2O <=> (2S,4S)-4-Hydroxy-2,3,4,5-tetrahydrodipicolinate + NADPH + H+ (R04199, EC 1.17.1.8). Catalysed by 4-hydroxy-tetrahydrodipicolinate reductase: CS053_09555.
(5) 2,3,4,5-Tetrahydrodipicolinate <=> N-Succinyl-2-L-amino-6-oxoheptanedioate. Succinyl-CoA + 2,3,4,5-Tetrahydrodipicolinate + H2O <=> CoA + N-Succinyl-2-L-amino-6-oxoheptanedioate (R04365, EC 2.3.1.117). Catalysed by 2,3,4,5-tetrahydropyridine-2,6-dicarboxylate N-succinyltransferase: dapD (CS053_13240).
(6) N-Succinyl-2-L-amino-6-oxoheptanedioate <=> N-Succinyl-LL-2,6-diaminoheptanedioate. N-Succinyl-LL-2,6-diaminoheptanedioate + 2-Oxoglutarate <=> N-Succinyl-2-L-amino-6-oxoheptanedioate + L-Glutamate (R04475, EC 2.6.1.17). Catalysed by acetylornithine/N-succinyldiaminopimelate aminotransferase: CS053_16615.
(7) N-Succinyl-LL-2,6-diaminoheptanedioate <=> LL-2,6-Diaminoheptanedioate. N-Succinyl-LL-2,6-diaminoheptanedioate + H2O <=> Succinate + LL-2,6-Diaminoheptanedioate (R02734, EC 3.5.1.18). Catalysed by succinyl-diaminopimelate desuccinylase: dapE (CS053_13220).
(8) LL-2,6-Diaminoheptanedioate <=> meso-2,6-Diaminoheptanedioate (R02735, EC 5.1.1.7). Catalysed by diaminopimelate epimerase: dapF (CS053_00500).
(9) meso-2,6-Diaminoheptanedioate <=> L-Lysine. meso-2,6-Diaminoheptanedioate <=> L-Lysine + CO2 (R00451, EC 4.1.1.20). Catalysed by diaminopimelate decarboxylase: lysA (CS053_15460); bifunctional diaminopimelate decarboxylase / aspartate kinase: CS053_04840.

## Deoxyribonucleotide biosynthesis, ADP/GDP/CDP/UDP => dATP/dGTP/dCTP/dUTP (module M00053, complete in this genome)
(1) ADP <=> dADP. dADP + Thioredoxin disulfide + H2O <=> Thioredoxin + ADP (R02017, EC 1.17.4.1). Catalysed by ribonucleoside-diphosphate reductase alpha chain: CS053_03925, CS053_17540; ribonucleoside-diphosphate reductase beta chain: CS053_17550.
(2) dADP <=> dATP. ATP + dADP <=> ADP + dATP (R01137, EC 2.7.4.6). Catalysed by nucleoside-diphosphate kinase: CS053_09785.
(3) New starting compound: GDP <=> dGDP. dGDP + Thioredoxin disulfide + H2O <=> GDP + Thioredoxin (R02019, EC 1.17.4.1). Catalysed by ribonucleoside-diphosphate reductase alpha chain: CS053_03925, CS053_17540; ribonucleoside-diphosphate reductase beta chain: CS053_17550.
(4) dGDP <=> dGTP. ATP + dGDP <=> ADP + dGTP (R01857, EC 2.7.4.6). Catalysed by nucleoside-diphosphate kinase: CS053_09785.
(5) New starting compound: CDP <=> dCDP. dCDP + Thioredoxin disulfide + H2O <=> Thioredoxin + CDP (R02024, EC 1.17.4.1). Catalysed by ribonucleoside-diphosphate reductase alpha chain: CS053_03925, CS053_17540; ribonucleoside-diphosphate reductase beta chain: CS053_17550.
(6) dCDP <=> dCTP. ATP + dCDP <=> ADP + dCTP (R02326, EC 2.7.4.6). Catalysed by nucleoside-diphosphate kinase: CS053_09785.
(7) New starting compound: UDP <=> dUDP. dUDP + Thioredoxin disulfide + H2O <=> Thioredoxin + UDP (R02018, EC 1.17.4.1). Catalysed by ribonucleoside-diphosphate reductase alpha chain: CS053_03925, CS053_17540; ribonucleoside-diphosphate reductase beta chain: CS053_17550.
(8) dUDP <=> dUTP. ATP + dUDP <=> ADP + dUTP (R02331, EC 2.7.4.6). Catalysed by nucleoside-diphosphate kinase: CS053_09785.

## Citrate cycle, first carbon oxidation, oxaloacetate => 2-oxoglutarate (module M00010, complete in this genome)
(1) Oxaloacetate + Acetyl-CoA <=> Citrate. Citrate + CoA <=> Acetyl-CoA + H2O + Oxaloacetate (R00351, EC 2.3.3.1, 2.3.3.5). Catalysed by citrate synthase: CS053_15130; 2-methylcitrate synthase: prpC (CS053_01920), prpC (CS053_12625).
(2) Citrate <=> Isocitrate. Citrate <=> cis-Aconitate + H2O (R01325, EC 4.2.1.3). Catalysed by aconitate hydratase A / 2-methylisocitrate dehydratase: acnA (CS053_11235). Then: Isocitrate <=> cis-Aconitate + H2O (R01900, EC 4.2.1.3). Catalysed by aconitate hydratase A / 2-methylisocitrate dehydratase: acnA. Alternatively: Citrate <=> Isocitrate (R01324, EC 4.2.1.3). Catalysed by aconitate hydratase A / 2-methylisocitrate dehydratase: acnA.
(3) Isocitrate <=> 2-Oxoglutarate. Isocitrate + NADP+ <=> Oxalosuccinate + NADPH + H+ (R01899, EC 1.1.1.42). Catalysed by isocitrate dehydrogenase: CS053_17470. Then: Oxalosuccinate <=> 2-Oxoglutarate + CO2 (R00268, EC 1.1.1.42). Catalysed by isocitrate dehydrogenase: CS053_17470. Alternatively: Isocitrate + NADP+ <=> 2-Oxoglutarate + CO2 + NADPH + H+ (R00267, EC 1.1.1.42). Catalysed by isocitrate dehydrogenase: CS053_17470. Alternatively: Isocitrate + NAD+ <=> 2-Oxoglutarate + CO2 + NADH + H+ (R00709, EC 1.1.1.41). Catalysed by isocitrate dehydrogenase (NAD+): CS053_07480.

## PreQ1 biosynthesis, GTP => 7-Aminomethyl-7-deazaguanine (module M00988, complete in this genome)
(1) GTP <=> Formamidopyrimidine nucleoside triphosphate. GTP + H2O <=> Formamidopyrimidine nucleoside triphosphate (R00428, EC 3.5.4.16). Catalysed by GTP cyclohydrolase IA: folE (CS053_17095); GTP cyclohydrolase IB: CS053_06145.
(2) Formamidopyrimidine nucleoside triphosphate <=> 2,5-Diaminopyrimidine nucleoside triphosphate. Formamidopyrimidine nucleoside triphosphate + H2O <=> 2,5-Diaminopyrimidine nucleoside triphosphate + Formate (R05046, EC 3.5.4.16). Catalysed by GTP cyclohydrolase IA: folE; GTP cyclohydrolase IB: CS053_06145.
(3) 2,5-Diaminopyrimidine nucleoside triphosphate <=> 2,5-Diamino-6-(5'-triphosphoryl-3',4'-trihydroxy-2'-oxopentyl)-amino-4-oxopyrimidine (R05048, EC 3.5.4.16). Catalysed by GTP cyclohydrolase IA: folE; GTP cyclohydrolase IB: CS053_06145.
(4) 2,5-Diamino-6-(5'-triphosphoryl-3',4'-trihydroxy-2'-oxopentyl)-amino-4-oxopyrimidine <=> 7,8-Dihydroneopterin 3'-triphosphate. 7,8-Dihydroneopterin 3'-triphosphate + H2O <=> 2,5-Diamino-6-(5'-triphosphoryl-3',4'-trihydroxy-2'-oxopentyl)-amino-4-oxopyrimidine (R04639, EC 3.5.4.16). Catalysed by GTP cyclohydrolase IA: folE; GTP cyclohydrolase IB: CS053_06145.
(5) 7,8-Dihydroneopterin 3'-triphosphate <=> 6-Carboxy-5,6,7,8-tetrahydropterin. 7,8-Dihydroneopterin 3'-triphosphate + H2O <=> 6-Carboxy-5,6,7,8-tetrahydropterin + Acetaldehyde + Triphosphate (R09959, EC 4.1.2.50). Catalysed by 6-pyruvoyltetrahydropterin/6-carboxytetrahydropterin synthase: queD (CS053_02085).
(6) 6-Carboxy-5,6,7,8-tetrahydropterin <=> 7-Carboxy-7-carbaguanine. 6-Carboxy-5,6,7,8-tetrahydropterin <=> 7-Carboxy-7-carbaguanine + Ammonia (R10002, EC 4.3.99.3). Catalysed by 7-carboxy-7-deazaguanine synthase: queE (CS053_04265).
(7) 7-Carboxy-7-carbaguanine <=> 7-Cyano-7-carbaguanine. 2 ATP + Ammonia + 7-Carboxy-7-carbaguanine <=> 2 AMP + 2 Diphosphate + 7-Cyano-7-carbaguanine (R09978, EC 6.3.4.20). Catalysed by 7-cyano-7-deazaguanine synthase: queC (CS053_04270).
(8) 7-Cyano-7-carbaguanine <=> 7-Aminomethyl-7-carbaguanine. 7-Aminomethyl-7-carbaguanine + 2 NADP+ <=> 7-Cyano-7-carbaguanine + 2 NADPH + 2 H+ (R07605, EC 1.7.1.13). Catalysed by 7-cyano-7-deazaguanine reductase: queF (CS053_17595).

## Riboflavin biosynthesis, plants and bacteria, GTP => riboflavin/FMN/FAD (module M00125, complete in this genome)
(1) GTP <=> 2,5-Diamino-6-(5-phospho-D-ribosylamino)pyrimidin-4(3H)-one. GTP + 4 H2O <=> Formate + 2,5-Diamino-6-(5-phospho-D-ribosylamino)pyrimidin-4(3H)-one + 2 Orthophosphate (R00425, EC 3.5.4.25). Catalysed by 3,4-dihydroxy 2-butanone 4-phosphate synthase / GTP cyclohydrolase II: ribB (CS053_14485).
(2) 2,5-Diamino-6-(5-phospho-D-ribosylamino)pyrimidin-4(3H)-one <=> 5-Amino-6-(5'-phosphoribosylamino)uracil. 2,5-Diamino-6-(5-phospho-D-ribosylamino)pyrimidin-4(3H)-one + H2O <=> 5-Amino-6-(5'-phosphoribosylamino)uracil + Ammonia (R03459, EC 3.5.4.26). Catalysed by diaminohydroxyphosphoribosylaminopyrimidine deaminase / 5-amino-6-(5-phosphoribosylamino)uracil reductase: ribD (CS053_14495).
(3) 5-Amino-6-(5'-phosphoribosylamino)uracil <=> 5-Amino-6-(5'-phospho-D-ribitylamino)uracil. 5-Amino-6-(5'-phospho-D-ribitylamino)uracil + NADP+ <=> 5-Amino-6-(5'-phosphoribosylamino)uracil + NADPH + H+ (R03458, EC 1.1.1.193). Catalysed by diaminohydroxyphosphoribosylaminopyrimidine deaminase / 5-amino-6-(5-phosphoribosylamino)uracil reductase: ribD.
(4) 5-Amino-6-(5'-phospho-D-ribitylamino)uracil <=> 5-Amino-6-(1-D-ribitylamino)uracil. Reaction R07280.
(5) New starting compound: D-Ribulose 5-phosphate <=> L-3,4-Dihydroxybutan-2-one 4-phosphate. D-Ribulose 5-phosphate <=> L-3,4-Dihydroxybutan-2-one 4-phosphate + Formate (R07281, EC 4.1.99.12). Catalysed by 3,4-dihydroxy 2-butanone 4-phosphate synthase / GTP cyclohydrolase II: ribB.
